Model Exported from COBRA Toolbox (emilpaulitz/PCM): MetaCyc:UMP biosynthesis I
Organism: an organism or community that the file does not name
4 reactions and 2 genes.

1. CBP synthase, EC 6.3.5.5
   H2O, water + 2 Adenosine 5-triphosphate + Glutamine + Bicarbonate => 2 Adenosine 5-diphosphate + Orthophosphate + Glutamate + 2 H+, proton + Carbamoyl phosphate  (chloroplast)
   Genes: ATCol_0_1G36130 and ATCol_0_3G35660
   KEGG R00575

2. orotidine-5'-phosphate:diphosphate phospho-alpha-D-ribosyl-transferase (reversible)
   2 H+, proton + Orotate + 5-Phosphoribosyl 1-pyrophosphate => Diphosphate, Pyrophosphate + Orotidine 5'-phosphate  (chloroplast)
   Note: Evidence and GPR from Uniprot or BRENDA

3. orotidine-5'-phosphate:diphosphate phospho-alpha-D-ribosyl-transferase
   Diphosphate, Pyrophosphate + Orotidine 5'-phosphate => 2 H+, proton + Orotate + 5-Phosphoribosyl 1-pyrophosphate  (chloroplast)
   Note: Evidence and GPR from Uniprot or BRENDA

4. orotidine-5'-phosphate carboxy-lyase (UMP-forming)
   Orotidine 5'-phosphate => 2 H+, proton + Uridine 5-phosphate + CO2, carbon dioxide  (chloroplast)
   Note: Evidence and GPR from Uniprot or BRENDA

Genes: ATCol_0_1G36130, ATCol_0_3G35660